De Novo Triacylglycerol Biosynthesis TG(18:4(6Z,9Z,12Z,15Z)/18:4(6Z,9Z,12Z,15Z)/20:5(5Z,8Z,11Z,14Z,17Z)) (SMP0025880, PW026755)

Organism: Homo sapiens
Category: Metabolic

Description:
A triglyceride (TG, triacylglycerol, TAG, or triacylglyceride) is an ester derived from glycerol and three fatty acids. Triglycerides are the main constituents of body fat in humans and other animals, as well as vegetable fat. They are also present in the blood to enable the bidirectional transference of adipose fat and blood glucose from the liver, and are a major component of human skin oils. (Wikipedia) De novo biosynthesis of triglycerides is also known as the phosphatidic acid pathway, and it is mainly associated with the liver and adipose tissue. All membrane-localized enzymes are coloured dark green in the image. First, dihydroxyacetone phosphate (or glycerone phosphate) from glycolysis is used by the cytosolic enzyme glycerol-3-phosphate dehydrogenase [NAD(+)] to synthesize sn-glycerol 3-phosphate. Second, the mitochondrial outer membrane enzyme glycerol-3-phosphate acyltransferase esterifies an acyl-group to the sn-1 position of sn-glycerol 3-phosphate to form 1-acyl-sn-glycerol 3-phosphate (lysophosphatidic acid or LPA). The next three steps are localized to the endoplasmic reticulum membrane. The enzyme 1-acyl-sn-glycerol-3-phosphate acyltransferase converts LPA into phosphatidic acid (1,2-diacyl-sn-glycerol 3-phosphate) by esterifying an acyl-group to the sn-2 position of the glycerol backbone. Next, magnesium-dependent phosphatidate phosphatase catalyzes the conversion of phosphatidic acid into diacylglycerol. Last, the enzyme diacylglycerol O-acyltransferase synthesizes triacylglycerol from diacylglycerol and a fatty acyl-CoA.

Proteins:
Glycerol-3-phosphate acyltransferase 1, mitochondrial (GPAM, Q9HCL2); Glycerol-3-phosphate dehydrogenase [NAD(+)], cytoplasmic (GPD1, P21695); 1-acyl-sn-glycerol-3-phosphate acyltransferase alpha (AGPAT1, Q99943); Diacylglycerol O-acyltransferase 1 (DGAT1, O75907); Phosphatidate phosphatase LPIN1 (LPIN1, Q14693)

Metabolites:
Coenzyme A; DG(18:4(6Z,9Z,12Z,15Z)/18:4(6Z,9Z,12Z,15Z)/0:0); Dihydroxyacetone phosphate; Eicosapentaenoyl-CoA; Glycerol 3-phosphate; Hydrogen Ion; LPA(18:4(6Z,9Z,12Z,15Z)/0:0); NAD; NADH; PA(18:4(6Z,9Z,12Z,15Z)/18:4(6Z,9Z,12Z,15Z)); Phosphate; Stearidonoyl-CoA; TG(18:4(6Z,9Z,12Z,15Z)/18:4(6Z,9Z,12Z,15Z)/20:5(5Z,8Z,11Z,14Z,17Z)); Water

Reactions and transport:
1. NADH + Dihydroxyacetone phosphate + Hydrogen Ion => NAD + Glycerol 3-phosphate; catalysed by Glycerol-3-phosphate dehydrogenase [NAD(+)], cytoplasmic (GPD1)
2. Glycerol 3-phosphate + Stearidonoyl-CoA => Coenzyme A + LPA(18:4(6Z,9Z,12Z,15Z)/0:0); catalysed by Glycerol-3-phosphate acyltransferase 1, mitochondrial (GPAM)
3. LPA(18:4(6Z,9Z,12Z,15Z)/0:0) + Stearidonoyl-CoA => Coenzyme A + PA(18:4(6Z,9Z,12Z,15Z)/18:4(6Z,9Z,12Z,15Z)); catalysed by 1-acyl-sn-glycerol-3-phosphate acyltransferase alpha (AGPAT1)
4. Water + PA(18:4(6Z,9Z,12Z,15Z)/18:4(6Z,9Z,12Z,15Z)) => DG(18:4(6Z,9Z,12Z,15Z)/18:4(6Z,9Z,12Z,15Z)/0:0) + Phosphate; catalysed by Phosphatidate phosphatase LPIN1 (LPIN1)
5. DG(18:4(6Z,9Z,12Z,15Z)/18:4(6Z,9Z,12Z,15Z)/0:0) + Eicosapentaenoyl-CoA => Coenzyme A + TG(18:4(6Z,9Z,12Z,15Z)/18:4(6Z,9Z,12Z,15Z)/20:5(5Z,8Z,11Z,14Z,17Z)); catalysed by Diacylglycerol O-acyltransferase 1 (DGAT1)

Linked pathways:
Glycolysis via Dihydroxyacetone phosphate

References:
PMID 18238778, PMID 21873652, PMID 16214399, PMID 8944226, PMID 24549054, PMID 7772607, PMID 14702039, PMID 17974005